# Sulfur cycle - Alteromonas australica H 17
KEGG pathway aal01320
Organism: Alteromonas australica H 17 (Prokaryotes > Bacteria > other Gammaproteobacteria > Alteromonas)
Genes are placed on KEGG's reference pathway by orthology. The organism may not use every step.
Class: Pathway map

Assimilatory sulfate reduction, sulfate => H2S (module M00176, complete in this genome)
1) Sulfate => Adenylyl sulfate. ATP + Sulfate <=> Diphosphate + Adenylyl sulfate (R00529, EC 2.7.7.4). Catalysed by sulfate adenylyltransferase subunit 1: EP13_06415; sulfate adenylyltransferase subunit 2: EP13_06430.
2) Adenylyl sulfate => 3'-Phosphoadenylyl sulfate. ATP + Adenylyl sulfate <=> ADP + 3'-Phosphoadenylyl sulfate (R00509, EC 2.7.1.25). Catalysed by adenylylsulfate kinase: EP13_06425.
3) 3'-Phosphoadenylyl sulfate => Sulfite. Thioredoxin + 3'-Phosphoadenylyl sulfate <=> Thioredoxin disulfide + Sulfite + Adenosine 3',5'-bisphosphate (R02021, EC 1.8.4.8). Catalysed by phosphoadenosine phosphosulfate reductase: EP13_15960.
4) Sulfite => Hydrogen sulfide. Hydrogen sulfide + 3 NADP+ + 3 H2O <=> Sulfite + 3 NADPH + 3 H+ (R00858, EC 1.8.1.2). Catalysed by sulfite reductase (NADPH) flavoprotein alpha-component: EP13_15970; sulfite reductase (NADPH) hemoprotein beta-component: EP13_15965.

Further reactions
Hydrogen sulfide => L-Cysteine. O-Acetyl-L-serine + Hydrogen sulfide <=> L-Cysteine + Acetate (R00897, EC 2.5.1.47). Catalysed by cysteine synthase: EP13_10780.

Modules complete in this genome
Cysteine biosynthesis, serine => cysteine (M00021)
Assimilatory sulfate reduction, sulfate => H2S (M00176)
